Pentose and glucuronate interconversions in Escherichia coli KTE61
Subsystem of AGORA2 Escherichia coli KTE61, a genome-scale metabolic model of Escherichia coli KTE61, version 2.01. It holds 28 reactions and 45 genes.

1. 2-dehydro-3-deoxy-D-pentonate aldolase (2DDPENGAL)
   2-Dehydro-3-deoxy-L-pentonate <=> glycolaldehyde + Pyruvate  (cytosol)
   Genes: WP_001198725.1

2. 2-Dehydro-3-deoxy-D-fuconate glycolaldehyde (DHDOFGA)
   2-Dehydro-3-deoxy-D-fuconate <=> (R)-lactaldehyde + Pyruvate  (cytosol)
   Genes: WP_001198725.1

3. lacaldehyde reductase (R-propane-1,2-diol forming) (LCARR), EC 1.1.1.77
   proton + (R)-lactaldehyde + Nicotinamide adenine dinucleotide - reduced <=> (R)-propane-1,2-diol + Nicotinamide adenine dinucleotide  (cytosol)
   Genes: A1SU_RS08110 or WP_000013588.1

4. arabinose-5-phosphate isomerase (A5PISO), EC 5.3.1.13
   D-ribulose 5-phosphate(2-) <=> D-Arabinose 5-phosphate  (cytosol)
   Genes: A1SU_RS05695 or A1SU_RS07900

5. ATP:D-arabinose 5-phosphotransferase (ARABDPT)
   D-Arabinose + ATP <=> ADP + D-Arabinose 5-phosphate + proton  (cytosol)
   Genes: A1SU_RS03265 or WP_000127091.1

6. altronate hydrolase (ALTRH), EC 4.2.1.7
   D-Altronate => 2-Dehydro-3-deoxy-D-gluconate + Water  (cytosol)
   Genes: A1SU_RS06210

7. 2-dehydro-3-deoxygluconokinase (DDGLK), EC 2.7.1.178, 2.7.1.45
   2-Dehydro-3-deoxy-D-gluconate + ATP => 2-Dehydro-3-deoxy-D-gluconate 6-phosphate + ADP + proton  (cytosol)
   Genes: A1SU_RS04120

8. 2-deoxy-D-gluconate 3-dehydrogenase (DGC3D2)
   2-Dehydro-3-deoxy-D-gluconate + Nicotinamide adenine dinucleotide <=> 2,5-Diketo-3-deoxy-D-gluconate + proton + Nicotinamide adenine dinucleotide - reduced  (cytosol)
   Genes: A1SU_RS07905 or WP_000603502.1

9. L-arabinose isomerase (ARAI), EC 5.3.1.4
   L-arabinose <=> L-Ribulose  (cytosol)
   Genes: (WP_000151748.1 or A1SU_RS21940) or (A1SU_RS14115 or A1SU_RS11960 or WP_001170664.1)

10. 2-deoxy-D-gluconate 3-dehydrogenase (DOGDH)
   2-Deoxy-D-gluconate + Nicotinamide adenine dinucleotide <=> 3-Dehydro-2-deoxy-D-gluconate + proton + Nicotinamide adenine dinucleotide - reduced  (cytosol)
   Genes: A1SU_RS07905

11. D ribose aldose ketose isomerase (DRIBI)
   D-ribose <=> D-ribulose  (cytosol)
   Genes: A1SU_RS15790

12. L-Galactono-1,4-lactone:oxygen 3-oxidoreductase (GLACOR)
   L-Galactono-1,4-lactone + O2 <=> L-ascorbate + Hydrogen peroxide + proton  (cytosol)
   Genes: WP_000853959.1

13. ATP:D-galacturonate 1-phosphotransferase (GLRNTPT)
   ATP + D-Galacturonate <=> ADP + D-Galacturonate 1-phosphate  (cytosol)
   Genes: WP_001295424.1

14. glucuronate isomerase (D-glucuronate) (GUI1), EC 5.3.1.12
   D-glucuronate <=> D-Fructuronate  (cytosol)
   Genes: WP_000187442.1 or A1SU_RS06205

15. Mannonate oxidoreductase (MANAO), EC 1.1.1.57
   D-Mannonate + Nicotinamide adenine dinucleotide <=> D-Fructuronate + proton + Nicotinamide adenine dinucleotide - reduced  (cytosol)
   Genes: (A1SU_RS22665 or A1SU_RS14430 or WP_000527809.1) or WP_000208220.1

16. glucuronate isomerase (D-galacturonate) (GUI2), EC 5.3.1.12
   D-Galacturonate <=> D-Tagaturonate  (cytosol)
   Genes: WP_000187442.1 or A1SU_RS06205

17. tagaturonate reductase (TAGURr), EC 1.1.1.58
   D-Altronate + Nicotinamide adenine dinucleotide <=> proton + Nicotinamide adenine dinucleotide - reduced + D-Tagaturonate  (cytosol)
   Genes: WP_000854633.1 or A1SU_RS14540

18. 3-keto-L-gulonate 6-phosphate decarboxylase (KG6PDC), EC 4.1.1.85
   3-keto-L-gulonate-6-phosphate + proton => Carbon dioxide + L-Xylulose 5-phosphate  (cytosol)
   Genes: A1SU_RS00455

19. L-ribulose-5-phosphate 3-epimerase (RB5PE), EC 5.1.3.22, 5.-.-.-
   L-Ribulose 5-phosphate <=> L-Xylulose 5-phosphate  (cytosol)
   Genes: 1182668.3.3790_38.peg or 1182668.3.4725_37.peg

20. D-mannonate hydrolyase (MNNH), EC 4.2.1.8
   D-Mannonate => 2-Dehydro-3-deoxy-D-gluconate + Water  (cytosol)
   Genes: WP_000438591.1 or A1SU_RS22670

21. ATP:D-ribulose-5-phosphate 1-phosphotransferase (PRKIN), EC 2.7.1.19
   ATP + D-ribulose 5-phosphate(2-) <=> ADP + proton + D-Ribulose 1,5-bisphosphate  (cytosol)
   Genes: WP_001274680.1 or A1SU_RS22285

22. L-ribulose-phosphate 4-epimerase (RBP4E), EC 5.1.3.4
   L-Ribulose 5-phosphate <=> D-xylulose 5-phosphate(2-)  (cytosol)
   Genes: WP_000888666.1 or A1SU_RS21945

23. Rhamnulokinase (RMK2), EC 2.7.1.5
   ATP + L-xylulose <=> ADP + proton + L-Xylulose 1-phosphate  (cytosol)
   Genes: WP_000144059.1 or A1SU_RS02260

24. UDP-glucose 4,6-hydro-lyase (UDP-4-dehydro-6-deoxy-D-glucose-forming) (UDPG46HL)
   UDPglucose <=> Water + UDP-4-dehydro-6-deoxy-D-glucose  (cytosol)
   Genes: WP_000438591.1 or A1SU_RS22670

25. UDPglucoseNAD+ oxidoreductase (UDPGDr), EC 1.1.1.22
   Water + 2 Nicotinamide adenine dinucleotide + UDPglucose <=> 3 proton + 2 Nicotinamide adenine dinucleotide - reduced + UDP-D-glucuronate  (cytosol)
   Genes: A1SU_RS12040 or WP_000704889.1

26. xylose isomerase (XYLI1), EC 5.3.1.5
   aldehydo-D-xylose <=> D-xylulose  (cytosol)
   Genes: (A1SU_RS03915 or WP_001149591.1) or (WP_000789986.1 or A1SU_RS01325)

27. 3-Dehydro-L-gulonate:NAD+ 2-oxidoreductase (3DGUR), EC 1.1.1.130
   3-dehydro-L-gulonate + Nicotinamide adenine dinucleotide phosphate <=> (4R,5S)-4,5,6-trihydroxy-2,3-dioxohexanoate + proton + Nicotinamide adenine dinucleotide phosphate - reduced  (cytosol)
   Genes: A1SU_RS03865 or A1SU_RS03865

28. 2,3 dioxo-L-gulonate reductase (DOGULNR), EC 1.1.1.-
   (4R,5S)-4,5,6-trihydroxy-2,3-dioxohexanoate + proton + Nicotinamide adenine dinucleotide - reduced => 3-dehydro-L-gulonate + Nicotinamide adenine dinucleotide  (cytosol)
   Genes: A1SU_RS03865 or A1SU_RS03865